De Novo Triacylglycerol Biosynthesis TG(i-24:0/15:0/12:0) (SMP0149497)

Organism: Mus musculus
Category: Metabolite Pathway / Metabolic

Description:
A triglyceride (TG, triacylglycerol, TAG, or triacylglyceride) is an ester derived from glycerol and three fatty acids. Triglycerides are the main constituents of body fat in humans and other animals, as well as vegetable fat. They are also present in the blood to enable the bidirectional transference of adipose fat and blood glucose from the liver, and are a major component of human skin oils. (Wikipedia) De novo biosynthesis of triglycerides is also known as the phosphatidic acid pathway, and it is mainly associated with the liver and adipose tissue. All membrane-localized enzymes are coloured dark green in the image. First, dihydroxyacetone phosphate (or glycerone phosphate) from glycolysis is used by the cytosolic enzyme glycerol-3-phosphate dehydrogenase [NAD(+)] to synthesize sn-glycerol 3-phosphate. Second, the mitochondrial outer membrane enzyme glycerol-3-phosphate acyltransferase esterifies an acyl-group to the sn-1 position of sn-glycerol 3-phosphate to form 1-acyl-sn-glycerol 3-phosphate (lysophosphatidic acid or LPA). The next three steps are localized to the endoplasmic reticulum membrane. The enzyme 1-acyl-sn-glycerol-3-phosphate acyltransferase converts LPA into phosphatidic acid (1,2-diacyl-sn-glycerol 3-phosphate) by esterifying an acyl-group to the sn-2 position of the glycerol backbone. Next, magnesium-dependent phosphatidate phosphatase catalyzes the conversion of phosphatidic acid into diacylglycerol. Last, the enzyme diacylglycerol O-acyltransferase synthesizes triacylglycerol from diacylglycerol and a fatty acyl-CoA.

Reactions among these elements:
1. Dihydroxyacetone phosphate + NADH => Glycerol 3-phosphate + NAD; enzyme: Glycerol-3-phosphate dehydrogenase [NAD(+)], cytoplasmic (Gpd1)
2. Isotetracosanoyl-CoA + Glycerol 3-phosphate => Coenzyme A + LysoPA(i-24:0/0:0); enzyme: Glycerol-3-phosphate acyltransferase (Gpam)
3. LysoPA(i-24:0/0:0) + Pentadecanoyl-CoA => Coenzyme A + PA(i-24:0/15:0); enzyme: 1-Acyl-sn-glycerol-3-phosphate acyltransferase (Agpat2)
4. PA(i-24:0/15:0) + Water => DG(i-24:0/15:0/0:0) + Phosphate; enzyme: Phosphatidate phosphatase (Lpin1)
5. DG(i-24:0/15:0/0:0) + Lauroyl-CoA => TG(i-24:0/15:0/12:0) + Coenzyme A; enzyme: Diacylglycerol O-acyltransferase

Proteins:
Glycerol-3-phosphate dehydrogenase [NAD(+)], cytoplasmic (Gpd1, P13707)

Metabolites:
Coenzyme A; DG(i-24:0/15:0/0:0); Dihydroxyacetone phosphate; Glycerol 3-phosphate; Hydrogen Ion; Isotetracosanoyl-CoA; Lauroyl-CoA; LysoPA(i-24:0/0:0); NAD; NADH; PA(i-24:0/15:0); Pentadecanoyl-CoA; Phosphate; TG(i-24:0/15:0/12:0); Water

References:
PMID 3027100, PMID 3755721, PMID 3015943, PMID 1721057, PMID 16682971, PMID 16141072, PMID 9299423, PMID 14656967, PMID 15367102, PMID 11792863, PMID 11138012, PMID 9789033